Cardiolipin Biosynthesis CL(i-12:0/i-12:0/14:0/23:0) (SMP0375845)

Organism: Homo sapiens
Category: Metabolite Pathway / Metabolic

Description:
Cardiolipin (CL) is an important component of the inner mitochondrial membrane where it constitutes about 20% of the total lipid composition. It is essential for the optimal function of numerous enzymes that are involved in mitochondrial energy metabolism (Wikipedia). Cardiolipin biosynthesis occurs mainly in the mitochondria, but there also exists an alternative synthesis route for CDP-diacylglycerol that takes place in the endoplasmic reticulum. This second route may supplement this pathway. All membrane-localized enzymes are coloured dark green in the image. First, dihydroxyacetone phosphate (or glycerone phosphate) from glycolysis is used by the cytosolic enzyme glycerol-3-phosphate dehydrogenase [NAD(+)] to synthesize sn-glycerol 3-phosphate. Second, the mitochondrial outer membrane enzyme glycerol-3-phosphate acyltransferase esterifies an acyl-group to the sn-1 position of sn-glycerol 3-phosphate to form 1-acyl-sn-glycerol 3-phosphate (lysophosphatidic acid or LPA). Third, the enzyme 1-acyl-sn-glycerol-3-phosphate acyltransferase converts LPA into phosphatidic acid (PA or 1,2-diacyl-sn-glycerol 3-phosphate) by esterifying an acyl-group to the sn-2 position of the glycerol backbone. PA is then transferred to the inner mitochondrial membrane to continue cardiolipin synthesis. Fourth, magnesium-dependent phosphatidate cytidylyltransferase catalyzes the conversion of PA into CDP-diacylglycerol. Fifth, CDP-diacylglycerol--glycerol-3-phosphate 3-phosphatidyltransferase synthesizes phosphatidylglycerophosphate (PGP). Sixth, phosphatidylglycerophosphatase and protein-tyrosine phosphatase dephosphorylates PGP to form phosphatidylglycerol (PG). Last, cardiolipin synthase catalyzes the synthesis of cardiolipin by transferring a phosphatidyl group from a second CDP-diacylglycerol to PG. It requires a divalent metal cation cofactor.

Reactions among these elements:
1. Dihydroxyacetone phosphate + NADH => Glycerol 3-phosphate + NAD; catalyst: Glycerol-3-phosphate dehydrogenase [NAD(+)], cytoplasmic (GPD1)
2. Isododecanoyl-CoA + Glycerol 3-phosphate => Coenzyme A + LysoPA(i-12:0/0:0); catalyst: Glycerol-3-phosphate acyltransferase (GPAM)
3. LysoPA(i-12:0/0:0) + Isododecanoyl-CoA => PA(i-12:0/i-12:0) + Coenzyme A; catalyst: 1-Acyl-sn-glycerol-3-phosphate acyltransferase epsilon (AGPAT5)
4. Cytidine triphosphate + PA(i-12:0/i-12:0) => Pyrophosphate + CDP-DG(i-12:0/i-12:0); catalyst: Phosphatidate cytidylyltransferase 2 (CDS2)
5. CDP-DG(i-12:0/i-12:0) + Glycerol 3-phosphate => PGP(i-12:0/i-12:0) + Cytidine monophosphate; catalyst: CDP-diacylglycerol--glycerol-3-phosphate 3-phosphatidyltransferase, mitochondrial (PGS1)

Proteins:
Glycerol-3-phosphate dehydrogenase [NAD(+)], cytoplasmic (GPD1, P21695); 1-Acyl-sn-glycerol-3-phosphate acyltransferase epsilon (AGPAT5, Q9NUQ2); Phosphatidate cytidylyltransferase 2 (CDS2, O95674); CDP-diacylglycerol--glycerol-3-phosphate 3-phosphatidyltransferase, mitochondrial (PGS1, Q32NB8); Phosphatidylglycerophosphatase and protein-tyrosine phosphatase 1 (PTPMT1, Q8WUK0); Cardiolipin synthase (CRLS1, Q9UJA2); Glycerol-3-phosphate acyltransferase

Genes in the diagram:
GPAM

Metabolites:
CDP-DG(i-12:0/i-12:0); Coenzyme A; Cytidine monophosphate; Cytidine triphosphate; Dihydroxyacetone phosphate; Glycerol 3-phosphate; Hydrogen Ion; Isododecanoyl-CoA; LysoPA(i-12:0/0:0); NAD; NADH; PA(i-12:0/i-12:0); PG(16:0/16:0); PGP(i-12:0/i-12:0); Phosphate; Pyrophosphate; Water

References:
PMID 16678169, PMID 21173190, PMID 22409430, PMID 16460752, PMID 24549054, PMID 7772607, PMID 14702039, PMID 17974005